One subsystem of Aliivibrio_sp_A21_bc65_testmultiplegenomes (TheMEMOLab/SalmonMicrobialGenomeAtlas_SMGA), a genome-scale metabolic model of an organism or community that the file does not name: 23 reactions and 15 genes.
The model file names no subsystems; reactions are grouped by the subsystem or pathway that their identifiers have in BiGG, VMH, KEGG or MetaCyc, so a group may be only a fragment of its pathway.

reaction | equation | compartment | EC | gene rule | PMID
5 aminolevulinate hydro lyase adding 5 aminolevulinate and cyclizing porphobilinogen forming | 2 5-Amino-4-oxopentanoate -> 2 H2O + H+ + Porphobilinogen | cytosol | 4.2.1.24 | Aliivibrio_sp._A21_bc65__testmultiplegenomes.RAST.CDS.2198 | -
porphobilinogen 4 2 carboxyethyl 3 carboxymethylpyrrol 2 ylmethyltransferase hydrolysing | H2O + 4 Porphobilinogen -> 4 Ammonium + Hydroxymethylbilane | cytosol | 2.5.1.61, 4.3.1.8 | Aliivibrio_sp._A21_bc65__testmultiplegenomes.RAST.CDS.2184 | -
Hydroxymethylbilane hydro lyasecyclizing | Hydroxymethylbilane <-> H2O + Uroporphyrinogen III | cytosol | 4.2.1.75 | Aliivibrio_sp._A21_bc65__testmultiplegenomes.RAST.CDS.2185 | -
Uroporphyrinogen III carboxy lyase | 4 H+ + Uroporphyrinogen III -> 4 CO2 + Coproporphyrinogen III | cytosol | 4.1.1.37 | Aliivibrio_sp._A21_bc65__testmultiplegenomes.RAST.CDS.2416 | -
Coproporphyrinogen oxygen oxidoreductasedecarboxylating | 2 H+ + O2 + Coproporphyrinogen III -> 2 H2O + 2 CO2 + Protoporphyrinogen IX | cytosol | 1.3.3.3 | Aliivibrio_sp._A21_bc65__testmultiplegenomes.RAST.CDS.3115 | -
coproporphyrinogen III S adenosyl L methionine oxidoreductasedecarboxylating | 2 S-Adenosyl-L-methionine + Coproporphyrinogen III -> 2 CO2 + 2 L-Methionine + Protoporphyrinogen IX + 2 5'-Deoxyadenosine | cytosol | 1.3.98.3, 1.3.99.22 | Aliivibrio_sp._A21_bc65__testmultiplegenomes.RAST.CDS.2171 | -
ATP cobIalamin Co beta adenosyltransferase | ATP + Cob(I)alamin -> Inorganic triphosphate + Adenosylcobalamin | cytosol | 2.5.1.17 | Aliivibrio_sp._A21_bc65__testmultiplegenomes.RAST.CDS.3970 or (Aliivibrio_sp._A21_bc65__testmultiplegenomes.RAST.CDS.3867 or Aliivibrio_sp._A21_bc65__testmultiplegenomes.RAST.CDS.240) | -
S 4 Amino 5 oxopentanoate 4 5 aminomutase | 5-Amino-4-oxopentanoate <-> L-Glutamate 1-semialdehyde | cytosol | 5.4.3.8 | Aliivibrio_sp._A21_bc65__testmultiplegenomes.RAST.CDS.2672 | -
S Adenosyl L methionine uroporphyrin III C methyltransferase | 2 H+ + Siroheme <-> Fe2+ + Sirohydrochlorin | cytosol | 4.99.1.4 | Aliivibrio_sp._A21_bc65__testmultiplegenomes.RAST.CDS.524 | -
protoheme ferro lyase protoporphyrin forming | Fe2+ + Protoporphyrin <-> 2 H+ + Protoheme | cytosol | 4.99.1.1 | Aliivibrio_sp._A21_bc65__testmultiplegenomes.RAST.CDS.1360 | -
S Adenosyl L methionine uroporphyrin III C methyltransferase | Nicotinamide adenine dinucleotide + Dihydrosirohydrochlorin <-> 2 H+ + Nicotinamide adenine dinucleotide - reduced + Sirohydrochlorin | cytosol | 1.3.1.76 | Aliivibrio_sp._A21_bc65__testmultiplegenomes.RAST.CDS.524 | -
Nicotinate nucleotide dimethylbenzimidazole phospho D ribosyltransferase | Nicotinate D-ribonucleotide + 5,6-Dimethylbenzimidazole -> H+ + Nicotinate + N1-(5-Phospho-alpha-D-ribosyl)-5,6-dimethylbenzimidazole | cytosol | 2.4.2.21 | unknown gene | -
R04594 | H2O + N1-(5-Phospho-alpha-D-ribosyl)-5,6-dimethylbenzimidazole -> Phosphate + N1-(alpha-D-ribosyl)-5,6-dimethylbenzimidazole | cytosol | 3.1.3.73 | unknown gene | -
R05223 | N1-(alpha-D-ribosyl)-5,6-dimethylbenzimidazole + Adenosine-GDP-cobinamide -> H+ + GMP + Adenosylcobalamin | cytosol | 2.7.8.26 | unknown gene | -
Uroporphyrinogen I carboxy lyase | 4 H+ + Uroporphyrinogen I(8-) -> 4 CO2 + Coproporphyrinogen I | cytosol | 4.1.1.37 | Aliivibrio_sp._A21_bc65__testmultiplegenomes.RAST.CDS.2416 | -
ATP cobIyrinic acid a c diamide Cobeta adenosyltransferase | ATP + H+ + Cob(I)yrinate a,c diamide -> Inorganic triphosphate + Adenosyl cobyrinate diamide | cytosol | 2.5.1.17 | Aliivibrio_sp._A21_bc65__testmultiplegenomes.RAST.CDS.3970 or (Aliivibrio_sp._A21_bc65__testmultiplegenomes.RAST.CDS.240 or Aliivibrio_sp._A21_bc65__testmultiplegenomes.RAST.CDS.3867) | -
R05225 | 4 ATP + 4 H2O + 4 L-Glutamine + Adenosyl cobyrinate diamide -> 4 H+ + 4 ADP + 4 Phosphate + 4 L-Glutamate + Adenosyl-cobyric acid | cytosol | 6.3.5.10 | Aliivibrio_sp._A21_bc65__testmultiplegenomes.RAST.CDS.4137 | -
adenosylcobyric acid R 1 aminopropan 2 yl phosphate ligase | ATP + Adenosyl-cobyric acid + D-1-Aminopropan-2-ol O-phosphate -> H+ + ADP + Phosphate + Adenosyl cobinamide phosphate | cytosol | 6.3.1.10 | Aliivibrio_sp._A21_bc65__testmultiplegenomes.RAST.CDS.2679 | -
R05222 | GTP + Adenosyl cobinamide phosphate -> H+ + Diphosphate + Adenosine-GDP-cobinamide | cytosol | 2.7.7.62 | unknown gene | -
adenosylcobyric acid R 1 aminopropan 2 ol ligase ADP forming | ATP + Adenosyl-cobyric acid + 1-Aminopropan-2-ol -> H+ + ADP + Phosphate + Adenosyl cobinamide | cytosol | 6.3.1.10 | Aliivibrio_sp._A21_bc65__testmultiplegenomes.RAST.CDS.2679 | -
R05221 | ATP + Adenosyl cobinamide -> H+ + ADP + Adenosyl cobinamide phosphate | cytosol | 2.7.1.156 | Aliivibrio_sp._A21_bc65__testmultiplegenomes.RAST.CDS.997 | -
R06558 | GTP + Adenosyl cobinamide -> H+ + GDP + Adenosyl cobinamide phosphate | cytosol | 2.7.1.156 | Aliivibrio_sp._A21_bc65__testmultiplegenomes.RAST.CDS.997 | -
ATP cobinamide Cobeta adenosyltransferase | ATP + H+ + Cobinamide -> Inorganic triphosphate + Adenosyl cobinamide | cytosol | 2.5.1.17 | Aliivibrio_sp._A21_bc65__testmultiplegenomes.RAST.CDS.3970 or (Aliivibrio_sp._A21_bc65__testmultiplegenomes.RAST.CDS.3867 or Aliivibrio_sp._A21_bc65__testmultiplegenomes.RAST.CDS.240) | -

Genes: Aliivibrio_sp._A21_bc65__testmultiplegenomes.RAST.CDS.2198, Aliivibrio_sp._A21_bc65__testmultiplegenomes.RAST.CDS.2184, Aliivibrio_sp._A21_bc65__testmultiplegenomes.RAST.CDS.1360, Aliivibrio_sp._A21_bc65__testmultiplegenomes.RAST.CDS.3970, Aliivibrio_sp._A21_bc65__testmultiplegenomes.RAST.CDS.3867, Aliivibrio_sp._A21_bc65__testmultiplegenomes.RAST.CDS.240, Aliivibrio_sp._A21_bc65__testmultiplegenomes.RAST.CDS.2672, Aliivibrio_sp._A21_bc65__testmultiplegenomes.RAST.CDS.524, Aliivibrio_sp._A21_bc65__testmultiplegenomes.RAST.CDS.2185, Aliivibrio_sp._A21_bc65__testmultiplegenomes.RAST.CDS.2416, Aliivibrio_sp._A21_bc65__testmultiplegenomes.RAST.CDS.3115, Aliivibrio_sp._A21_bc65__testmultiplegenomes.RAST.CDS.997, Aliivibrio_sp._A21_bc65__testmultiplegenomes.RAST.CDS.4137, Aliivibrio_sp._A21_bc65__testmultiplegenomes.RAST.CDS.2679, Aliivibrio_sp._A21_bc65__testmultiplegenomes.RAST.CDS.2171

Subsystem: Porphyrin and chlorophyll metabolism